Tropane, piperidine and pyridine alkaloid biosynthesis in an organism or community that the file does not name
Subsystem of S39_minglc_871_04-11-2021 (andreas-wagner-uzh/community-assembly-2022), a genome-scale metabolic model of an organism or community that the file does not name. It holds 5 reactions.
The model file names no subsystems; reactions are grouped by the subsystem or pathway that their identifiers have in BiGG, VMH, KEGG or MetaCyc, so a group may be only a fragment of its pathway.

- O2 + H+ + N-Methylputrescine => NH3 + H2O2 + 1-Methylpyrrolinium in the cytosol. Amine:oxygen oxidoreductase (deaminating) (copper-containing), no gene assigned.
- Benzoyl-CoA + Methyl ecgonine <=> CoA + Cocaine in the cytosol. R08430, no gene assigned.
- Littorine <=> Daturine in the cytosol. rxn12081, no gene assigned.
- 2 Putrescine => NH3 + Homospermidine in the cytosol. Putrescine:putrescine 4-aminobutyltransferase (ammonia-forming), no gene assigned.
- H2O + NAD + L-Lysine <=> NADH + NH3 + H+ + Allysine in the cytosol. L-Lysine:NAD+ 6-oxidoreductase (deaminating), no gene assigned.